reduced_model_S22 (LewisLabUCSD/iCHO3K): D-ALANINE METABOLISM
Organism: an organism or community that the file does not name
3 reactions and 3 genes.

- d-alanine [cytosol] => d-alanine [peroxisome]. D-Alanine transport to perixosome, no gene assigned.
- h2o + o2 + d-alanine => pyruvate + hydrogen peroxide + ammonium in the peroxisome. D-Alanine Oxidase (x) (EC 1.4.3.19, 1.4.3.3), encoded by Dao.
- H+ [cytosol] + pyruvate [cytosol] <=> pyruvate [peroxisome] + H+ [peroxisome]. pyruvate peroxisomal transport via proton symport, encoded by Slc16a1 or Slc16a7.

Genes: Dao, Slc16a1, Slc16a7